Lactobacillus casei LOCK919 (Tjmoutinho/Lactobacillus): Folate biosynthesis
Organism: Lacticaseibacillus casei LOCK919
4 reactions and 2 genes.
The model file names no subsystems; reactions are grouped by the subsystem or pathway that their identifiers have in BiGG, VMH, KEGG or MetaCyc, so a group may be only a fragment of its pathway.

1. 5,6,7,8-tetrahydrobiopterin:NAD+ oxidoreductase (rxn01313_c), EC 1.5.1.34, 1.6.99.7
   NADH + H+ + Dihydrobiopterin <=> NAD + Tetrahydrobiopterin  (cytosol)
   Genes: 1318635_._3_._peg_._1556

2. 5,6,7,8-tetrahydrobiopterin:NADP+ oxidoreductase (rxn01314_c), EC 1.5.1.34
   NADPH + H+ + Dihydrobiopterin <=> NADP + Tetrahydrobiopterin  (cytosol)
   Genes: 1318635_._3_._peg_._1556

3. 7,8-dihydropteroate:L-glutamate ligase (ADP-forming) (rxn01603_c), EC 6.3.2.12, 6.3.2.17
   ATP + L-Glutamate + Dihydropteroate => ADP + Phosphate + H+ + Dihydrofolate  (cytosol)
   Genes: 1318635_._3_._peg_._1387 and 1318635_._3_._peg_._1387

4. Tetrahydrofolate:L-glutamate gamma-ligase (ADP-forming) (rxn00689_c), EC 6.3.2.17
   ATP + L-Glutamate + Tetrahydrofolate => ADP + Phosphate + H+ + THF-L-glutamate  (cytosol)
   Genes: 1318635_._3_._peg_._1387 and 1318635_._3_._peg_._1387

Genes: 1318635_._3_._peg_._1556, 1318635_._3_._peg_._1387